Path2Models BMID000000140356: Purine metabolism
Organism: Azospirillum lipoferum (strain 4B)
94 reactions and 135 genes.
The model assigns no subsystems; reactions are grouped by the KEGG pathway of their KEGG reaction, so a group may be only a fragment of its pathway. Arrows are two-way because the pipeline did not curate directions.

1. ATP:pyruvate 2-O-phosphotransferase, EC 2.7.1.40
   pyruvate + ATP <=> H(+) + ADP + phosphoenolpyruvate  (intracellular)
   Genes: AZOLI_p10291 or AZOLI_p10527 or AZOLI_p40106 or AZOLI_0990 or MetaCyc_GJAA_5180_MONOMER or MetaCyc_GJAA_3212_MONOMER or MetaCyc_GJAA_3418_MONOMER

2. GTP:pyruvate 2-O-phosphotransferase, EC 2.7.1.40
   H(+) + pyruvate + GTP <=> H(+) + GDP(2-) + phosphoenolpyruvate  (intracellular)
   Genes: AZOLI_p10291 or AZOLI_p10527 or AZOLI_p40106 or AZOLI_0990

3. 2'-Deoxyguanosine 5'-diphosphate:oxidized-thioredoxin 2'-oxidoreductase, EC 1.17.4.1
   thioredoxin + GDP(2-) <=> thioredoxin disulfide + H2O + dGDP  (intracellular)
   Genes: AZOLI_0178

4. ATP:dGMP phosphotransferase, EC 2.7.4.12, 2.7.4.8
   dGDP + ADP <=> ATP + dGMP(2-)  (intracellular)
   Genes: AZOLI_1063

5. 2'-Deoxyguanosine 5'-monophosphate phosphohydrolase, EC 3.1.3.2, 3.1.3.31, 3.1.3.5, 3.1.3.6, 3.6.1.11
   H2O + dGMP(2-) <=> 2'-deoxyguanosine + phosphate  (intracellular)
   Genes: AZOLI_1400

6. dGTP triphosphohydrolase, EC 3.1.5.1
   H2O + dGTP(3-) <=> H(+) + triphosphate(4-) + 2'-deoxyguanosine  (intracellular)
   Genes: AZOLI_p10772

7. ATP:deoxyguanosine 5'-phosphotransferase, EC 2.7.1.113, 2.7.1.74
   H(+) + dGMP(2-) + ADP <=> ATP + 2'-deoxyguanosine  (intracellular)
   Genes: AZOLI_1400

8. Deoxyguanosine:orthophosphate ribosyltransferase, EC 2.4.2.1, 2.4.2.4
   guanine + 2-deoxy-alpha-D-ribose 1-phosphate(2-) <=> 2'-deoxyguanosine + phosphate  (intracellular)
   Genes: MetaCyc_GJAA_3384_MONOMER

9. 2'-Deoxyguanosine 5'-triphosphate diphosphohydrolase, EC 3.5.4.25, 3.6.1.-, 3.6.1.19, 3.6.1.23, 3.6.1.55, 3.6.1.56
   H2O + dGTP(3-) <=> H(+) + diphosphate(3-) + dGMP(2-)  (intracellular)
   Genes: AZOLI_3016

10. 5-phosphoribosylamine:diphosphate phospho-alpha-D-ribosyltransferase (glutamate-amidating), EC 2.4.2.14
   H2O + L-glutamine zwitterion + 5-phosphoribosyl diphosphate <=> diphosphate(3-) + 5-phosphonato-D-ribosylaminium(1-) + L-glutamate  (intracellular)
   Genes: AZOLI_1187 or MetaCyc_GJAA_1105_MONOMER

11. Xanthosine-5'-phosphate:L-glutamine amido-ligase (AMP-forming), EC 6.3.4.1, 6.3.5.2
   H2O + 5'-xanthylate(2-) + ATP + L-glutamine zwitterion <=> 2 H(+) + diphosphate(3-) + GMP(3-) + AMP + L-glutamate  (intracellular)
   Genes: AZOLI_1516 or MetaCyc_GJAA_1417_MONOMER

12. 5'-Phosphoribosylformylglycinamide:L-glutamine amido-ligase (ADP-forming), EC 6.3.5.3
   H2O + ATP + L-glutamine zwitterion + N(2)-formyl-N(1)-(5-phospho-D-ribosyl)glycinamide(2-) <=> H(+) + 2-(Formamido)-N1-(5-prime-phosphoribosyl)acetamidine + ADP + L-glutamate + phosphate  (intracellular)
   Genes: AZOLI_0520 or AZOLI_2348 or AZOLI_2349 or MetaCyc_GJAA_484_MONOMER or MetaCyc_GJAA_2171_MONOMER or MetaCyc_GJAA_2172_MONOMER

13. 2-(Formamido)-N1-(5-phosphoribosyl)acetamidine cyclo-ligase (ADP-forming), EC 6.3.3.1
   H(+) + ATP + 2-(Formamido)-N1-(5-prime-phosphoribosyl)acetamidine <=> H(+) + 5-amino-1-(5-phosphonato-D-ribosyl)imidazol-3-ium + ADP + phosphate  (intracellular)
   Genes: AZOLI_1191 or MetaCyc_GJAA_1109_MONOMER

14. 5-amino-1-(5-phospho-D-ribosyl)imidazole:carbon-dioxide ligase (ADP-forming), EC 6.3.4.18
   2 H(+) + 5-carboxylatoamino-1-(5-O-phosphonato-D-ribosyl)imidazole(3-) + ADP + phosphate <=> ATP + 5-amino-1-(5-phosphonato-D-ribosyl)imidazol-3-ium + bicarbonate  (intracellular)
   Genes: AZOLI_1433 or MetaCyc_GJAA_1338_MONOMER

15. 1-(5-phospho-D-ribosyl)-5-amino-4-imidazolecarboxylate carboxy-lyase, EC 4.1.1.21
   2 H(+) + 5-amino-1-(5-phosphonato-D-ribosyl)imidazole-4-carboxylate <=> CO(2) + 5-amino-1-(5-phosphonato-D-ribosyl)imidazol-3-ium  (intracellular)
   Genes: MetaCyc_GJAA_1337_MONOMER or MetaCyc_GJAA_1338_MONOMER

16. allantoate amidinohydrolase (decarboxylating), EC 3.5.3.9
   2 H(+) + H2O + allantoate <=> CO(2) + NH4(+) + (S)-2-ureidoglycine  (intracellular)
   Genes: AZOLI_p50306

17. Urea amidohydrolase, EC 3.5.1.5
   2 H(+) + urea + H2O <=> CO(2) + 2 NH4(+)  (intracellular)
   Genes: AZOLI_2250 or AZOLI_2251 or AZOLI_2252 or MetaCyc_GJAA_2079_MONOMER or MetaCyc_GJAA_2080_MONOMER or MetaCyc_GJAA_2081_MONOMER

18. 2-oxo-4-hydroxy-4-carboxy-5-ureidoimidazoline decarboxylase, EC 4.1.1.-, 4.1.1.n1
   H(+) + 5-hydroxy-2-oxo-4-ureido-2,5-dihydro-1H-imidazole-5-carboxylate <=> CO(2) + Allantoin  (intracellular)
   Genes: AZOLI_p10306

19. ATP:carbamate phosphotransferase, EC 2.7.2.2
   2 H(+) + carbamoyl phosphate(2-) + ADP <=> CO(2) + NH4(+) + ATP  (intracellular)

20. Deoxyadenosine aminohydrolase, EC 3.5.4.17, 3.5.4.4
   H(+) + H2O + 2'-deoxyadenosine <=> NH4(+) + 2'-deoxyinosine  (intracellular)
   Genes: AZOLI_0944 or MetaCyc_GJAA_879_MONOMER

21. Deoxyinosine:orthophosphate ribosyltransferase, EC 2.4.2.1, 2.4.2.4
   hypoxanthine + 2-deoxy-alpha-D-ribose 1-phosphate(2-) <=> phosphate + 2'-deoxyinosine  (intracellular)
   Genes: MetaCyc_GJAA_3384_MONOMER

22. Adenosine aminohydrolase, EC 3.5.4.4
   H(+) + H2O + adenosine <=> NH4(+) + inosine  (intracellular)
   Genes: AZOLI_0944 or MetaCyc_GJAA_879_MONOMER

23. Inosine 5'-monophosphate phosphohydrolase, EC 3.1.3.1, 3.1.3.31, 3.1.3.5
   inosine + phosphate <=> IMP(2-) + H2O  (intracellular)
   Genes: AZOLI_1400 or MetaCyc_GJAA_4639_MONOMER or MetaCyc_GJAA_3482_MONOMER or MetaCyc_GJAA_1307_MONOMER

24. IMP:L-aspartate ligase (GDP-forming), EC 6.3.4.4
   H(+) + IMP(2-) + L-aspartate(1-) + GTP <=> 2 H(+) + GDP(2-) + N(6)-(1,2-dicarboxylatoethyl)-AMP(4-) + phosphate  (intracellular)
   Genes: AZOLI_p30239 or MetaCyc_GJAA_4745_MONOMER

25. N6-(1,2-dicarboxyethyl)AMP AMP-lyase (fumarate-forming), EC 4.3.2.2
   AMP + fumarate(2-) <=> N(6)-(1,2-dicarboxylatoethyl)-AMP(4-)  (intracellular)
   Genes: AZOLI_0554 or MetaCyc_GJAA_517_MONOMER

26. ATP:GMP phosphotransferase, EC 2.7.4.8
   H(+) + GMP(3-) + ATP <=> GDP(2-) + ADP  (intracellular)
   Genes: AZOLI_1063 or MetaCyc_GJAA_987_MONOMER

27. polyribonucleotide:phosphate guanylyltransferase, EC 2.7.7.8
   A 3'-phosphopolynucleotide + phosphate <=> GDP(2-) + A 3'-phosphopolynucleotide  (intracellular)
   Genes: AZOLI_3068

28. polyribonucleotide:phosphate adenylyltransferase, EC 2.7.7.8
   A 3'-phosphopolynucleotide + phosphate <=> A 3'-phosphopolynucleotide + ADP  (intracellular)
   Genes: AZOLI_3068

29. ATP:polynucleotide adenylyltransferase, EC 2.7.7.19, 2.7.7.48, 2.7.7.6
   ATP + A 3'-phosphopolynucleotide <=> diphosphate(3-) + A 3'-phosphopolynucleotide  (intracellular)
   Genes: AZOLI_0450 or AZOLI_0451 or AZOLI_1509 or AZOLI_1844

30. GTP:RNA guanylyltransferase (DNA-directed), EC 2.7.7.48, 2.7.7.6
   A 3'-phosphopolynucleotide + GTP <=> diphosphate(3-) + A 3'-phosphopolynucleotide  (intracellular)
   Genes: AZOLI_0450 or AZOLI_0451 or AZOLI_1509 or AZOLI_1844

31. Deoxyadenosine 5'-triphosphate:DNA deoxynucleotidyltransferase (DNA-directed), EC 2.7.7.7
   diphosphate(3-) + DNA <=> dATP + DNA  (intracellular)
   Genes: AZOLI_0069 or AZOLI_1723 or AZOLI_1901 or AZOLI_2327 or AZOLI_2530 or AZOLI_2632 or AZOLI_2838 or AZOLI_3029 or AZOLI_3155 or AZOLI_p30313 or AZOLI_p40433

32. ATP:dADP phosphotransferase, EC 2.7.4.6
   ATP + dADP <=> dATP + ADP  (intracellular)
   Genes: AZOLI_0990 or AZOLI_p10291 or AZOLI_p10527 or AZOLI_p40106 or MetaCyc_GJAA_921_MONOMER

33. dATP:pyruvate 2-O-phosphotransferase, EC 2.7.1.40
   pyruvate + dATP <=> H(+) + dADP + phosphoenolpyruvate  (intracellular)
   Genes: AZOLI_p10291 or AZOLI_p10527 or AZOLI_p40106 or AZOLI_0990

34. 2'-Deoxyadenosine 5'-diphosphate:oxidized-thioredoxin 2'-oxidoreductase, EC 1.17.4.1
   thioredoxin + ADP <=> thioredoxin disulfide + H2O + dADP  (intracellular)
   Genes: AZOLI_0178

35. ATP:dAMP phosphotransferase, EC 2.7.4.11, 2.7.4.3
   dADP + ADP <=> ATP + dAMP  (intracellular)
   Genes: AZOLI_0482

36. 2'-Deoxyadenosine 5'-monophosphate phosphohydrolase, EC 3.1.3.5
   H2O + dAMP <=> 2'-deoxyadenosine + phosphate  (intracellular)
   Genes: AZOLI_1400

37. ATP:deoxyadenosine 5'-phosphotransferase, EC 2.7.1.74, 2.7.1.76
   H(+) + dAMP + ADP <=> ATP + 2'-deoxyadenosine  (intracellular)
   Genes: AZOLI_1400

38. Deoxyadenosine:orthophosphate ribosyltransferase, EC 2.4.2.1, 2.4.2.4
   adenine + 2-deoxy-alpha-D-ribose 1-phosphate(2-) <=> 2'-deoxyadenosine + phosphate  (intracellular)
   Genes: MetaCyc_GJAA_3384_MONOMER

39. dGTP:pyruvate 2-O-phosphotransferase, EC 2.7.1.40
   pyruvate + dGTP(3-) <=> H(+) + dGDP + phosphoenolpyruvate  (intracellular)
   Genes: AZOLI_p10291 or AZOLI_p10527 or AZOLI_p40106 or AZOLI_0990

40. ATP:dGDP phosphotransferase, EC 2.7.4.6
   H(+) + ATP + dGDP <=> dGTP(3-) + ADP  (intracellular)
   Genes: AZOLI_0990 or AZOLI_p10291 or AZOLI_p10527 or AZOLI_p40106 or MetaCyc_GJAA_921_MONOMER

41. Deoxyguanosine 5'-triphosphate:DNA deoxynucleotidyltransferase (DNA-directed), EC 2.7.7.7
   diphosphate(3-) + DNA <=> dGTP(3-) + DNA  (intracellular)
   Genes: AZOLI_0069 or AZOLI_1723 or AZOLI_1901 or AZOLI_2327 or AZOLI_2530 or AZOLI_2632 or AZOLI_2838 or AZOLI_3029 or AZOLI_3155 or AZOLI_p30313 or AZOLI_p40433

42. AMP:diphosphate phospho-D-ribosyltransferase, EC 2.4.2.7, 2.4.2.8
   adenine + 5-phosphoribosyl diphosphate <=> diphosphate(3-) + AMP  (intracellular)
   Genes: AZOLI_p50265 or MetaCyc_GJAA_5941_MONOMER

43. Xanthosine-5'-phosphate:ammonia ligase (AMP-forming), EC 6.3.4.1, 6.3.5.2
   2 H(+) + diphosphate(3-) + GMP(3-) + AMP <=> NH4(+) + 5'-xanthylate(2-) + ATP  (intracellular)
   Genes: AZOLI_1516 or MetaCyc_GJAA_1417_MONOMER

44. Adenine aminohydrolase, EC 3.5.4.2
   H(+) + adenine + H2O <=> NH4(+) + hypoxanthine  (intracellular)
   Genes: AZOLI_p50256 or MetaCyc_GJAA_5932_MONOMER

45. hypoxanthine:NAD+ oxidoreductase, EC 1.1.1.204, 1.17.1.4
   H2O + hypoxanthine + NAD(+) <=> H(+) + NADH(2-) + 9H-xanthine  (intracellular)
   Genes: AZOLI_p20350 or AZOLI_p20351 or AZOLI_p20352 or AZOLI_p30518 or AZOLI_p30519 or MetaCyc_GJAA_5000_MONOMER or MetaCyc_GJAA_5001_MONOMER

46. IMP:NAD+ oxidoreductase, EC 1.1.1.205
   H(+) + NADH(2-) + 5'-xanthylate(2-) <=> IMP(2-) + H2O + NAD(+)  (intracellular)
   Genes: AZOLI_2145 or MetaCyc_GJAA_1980_MONOMER

47. inosine-5'-phosphate:NADP+ oxidoreductase (aminating), EC 1.6.6.8, 1.7.1.7
   2 H(+) + GMP(3-) + NADPH <=> IMP(2-) + NH4(+) + NADP(+)  (intracellular)
   Genes: AZOLI_p50201 or MetaCyc_GJAA_5878_MONOMER

48. Inosine 5'-triphosphate pyrophosphohydrolase, EC 3.6.1.-, 3.6.1.19, 3.6.1.8
   H2O + ITP(3-) <=> H(+) + diphosphate(3-) + IMP(2-)  (intracellular)
   Genes: AZOLI_p10668 or AZOLI_3016

49. IMP 1,2-hydrolase (decyclizing), EC 2.1.2.3, 3.5.4.10
   IMP(2-) + H2O <=> 5-formamido-1-(5-phospho-D-ribosyl)imidazole-4-carboxamide(2-)  (intracellular)
   Genes: AZOLI_2745 or MetaCyc_GJAA_2549_MONOMER

50. 10-Formyltetrahydrofolate:5'-phosphoribosyl-5-amino-4-imidazolecarboxamide formyltransferase, EC 2.1.2.3
   10-formyltetrahydrofolate(2-) + 5-amino-1-(5-phospho-D-ribosyl)imidazole-4-carboxamide(2-) <=> 5-formamido-1-(5-phospho-D-ribosyl)imidazole-4-carboxamide(2-) + (6S)-5,6,7,8-tetrahydrofolate  (intracellular)
   Genes: AZOLI_2745 or AZOLI_1190 or AZOLI_p30165 or MetaCyc_GJAA_2549_MONOMER

51. 5-formaminoimidazole-4-carboxamide-1-beta-D-ribofuranosyl 5'-monophosphate synthetase, EC 6.3.4.-
   ATP + 5-amino-1-(5-phospho-D-ribosyl)imidazole-4-carboxamide(2-) + formate <=> 5-formamido-1-(5-phospho-D-ribosyl)imidazole-4-carboxamide(2-) + ADP + phosphate  (intracellular)
   Genes: AZOLI_2745

52. 10-Formyltetrahydrofolate:5'-phosphoribosylglycinamide formyltransferase, EC 2.1.2.2
   H(+) + N(2)-formyl-N(1)-(5-phospho-D-ribosyl)glycinamide(2-) + (6S)-5,6,7,8-tetrahydrofolate <=> 10-formyltetrahydrofolate(2-) + N(1)-(5-phospho-D-ribosyl)glycinamide(1-)  (intracellular)
   Genes: AZOLI_1190 or AZOLI_p30165 or AZOLI_2745 or MetaCyc_GJAA_1108_MONOMER

53. 5-Phospho-D-ribosylamine:glycine ligase (ADP-forming), EC 6.3.4.13
   H(+) + N(1)-(5-phospho-D-ribosyl)glycinamide(1-) + ADP + phosphate <=> glycine + ATP + 5-phosphonato-D-ribosylaminium(1-)  (intracellular)
   Genes: AZOLI_1951 or MetaCyc_GJAA_1806_MONOMER

54. IMP:diphosphate phospho-D-ribosyltransferase, EC 2.4.2.8
   hypoxanthine + 5-phosphoribosyl diphosphate <=> diphosphate(3-) + IMP(2-)  (intracellular)
   Genes: MetaCyc_GJAA_2957_MONOMER

55. ATP:sulfate adenylyltransferase, EC 2.7.7.4
   H(+) + ATP + sulfate <=> diphosphate(3-) + adenosine 5'-phosphosulfate  (intracellular)
   Genes: AZOLI_0769 or AZOLI_0770 or AZOLI_p60203 or MetaCyc_GJAA_715_MONOMER

56. ATP:adenylylsulfate 3'-phosphotransferase, EC 2.7.1.25
   H(+) + 3'-phosphoadenosine-5'-phosphosulfate + ADP <=> adenosine 5'-phosphosulfate + ATP  (intracellular)
   Genes: AZOLI_0769 or AZOLI_1313 or MetaCyc_GJAA_6132_MONOMER

57. GTP diphosphohydrolase (diphosphate-forming), EC 3.5.4.25, 3.6.1.19, 3.6.1.55, 3.6.1.8, 3.6.1.9
   H2O + GTP <=> H(+) + diphosphate(3-) + GMP(3-)  (intracellular)
   Genes: AZOLI_p10668 or AZOLI_3016

58. Guanosine 5'-monophosphate phosphohydrolase, EC 3.1.3.1, 3.1.3.2, 3.1.3.25, 3.1.3.31, 3.1.3.5, 3.1.3.6, 3.6.1.11
   guanosine + phosphate <=> GMP(3-) + H2O  (intracellular)
   Genes: AZOLI_1400 or MetaCyc_GJAA_4639_MONOMER or MetaCyc_GJAA_3482_MONOMER or MetaCyc_GJAA_1307_MONOMER

59. GMP:diphosphate 5-phospho-alpha-D-ribosyltransferase, EC 2.4.2.22, 2.4.2.7, 2.4.2.8
   guanine + 5-phosphoribosyl diphosphate <=> diphosphate(3-) + GMP(3-)  (intracellular)
   Genes: AZOLI_3174 or AZOLI_p50265 or MetaCyc_GJAA_2957_MONOMER

60. XTP pyrophosphohydrolase, EC 3.6.1.-, 3.6.1.19
   H(+) + diphosphate(3-) + 5'-xanthylate(2-) <=> XTP(3-) + H2O  (intracellular)
   Genes: AZOLI_3016 or MetaCyc_GJAA_2805_MONOMER

61. XMP:pyrophosphate phosphoribosyltransferase, EC 2.4.2.22, 2.4.2.8
   9H-xanthine + 5-phosphoribosyl diphosphate <=> diphosphate(3-) + 5'-xanthylate(2-)  (intracellular)
   Genes: AZOLI_3174 or MetaCyc_GJAA_2957_MONOMER

62. ATP diphosphohydrolase (diphosphate-forming), EC 3.6.1.8, 6.5.1.1, 6.5.1.3
   H2O + ATP <=> H(+) + diphosphate(3-) + AMP  (intracellular)
   Genes: AZOLI_p10668

63. 2'-Deoxyinosine-5'-triphosphate pyrophosphohydrolase, EC 3.6.1.-, 3.6.1.19
   dITP + H2O <=> H(+) + diphosphate(3-) + dIMP  (intracellular)
   Genes: AZOLI_3016 or MetaCyc_GJAA_2805_MONOMER

64. 1-(5'-Phosphoribosyl)-5-amino-4-imidazolecarboxamide:pyrophosphate phosphoribosyltransferase, EC 2.4.2.7
   5-phosphoribosyl diphosphate + 5-amino-4-imidazolecarboxyamide <=> diphosphate(3-) + 5-amino-1-(5-phospho-D-ribosyl)imidazole-4-carboxamide(2-)  (intracellular)
   Genes: AZOLI_p50265

65. 1-(5'-Phosphoribosyl)-5-amino-4-(N-succinocarboxamide)-imidazole AMP-lyase, EC 4.3.2.2
   (2S)-2-[5-amino-1-(5-O-phosphonato-beta-D-ribosyl)imidazole-4-carboxamido]succinate <=> 5-amino-1-(5-phospho-D-ribosyl)imidazole-4-carboxamide(2-) + fumarate(2-)  (intracellular)
   Genes: AZOLI_0554 or MetaCyc_GJAA_517_MONOMER

66. GTP diphosphate-lyase (cyclizing; 3',5'-cyclic-GMP-forming), EC 4.6.1.1, 4.6.1.2
   diphosphate(3-) + 3',5'-cyclic GMP(1-) <=> GTP  (intracellular)
   Genes: MetaCyc_GJAA_5217_MONOMER or MetaCyc_GJAA_4740_MONOMER or MetaCyc_GJAA_2135_MONOMER

67. ATP diphosphate-lyase (cyclizing; 3',5'-cyclic-AMP-forming), EC 4.6.1.1
   ATP <=> diphosphate(3-) + 3',5'-cyclic AMP(1-)  (intracellular)
   Genes: MetaCyc_GJAA_5217_MONOMER or MetaCyc_GJAA_4740_MONOMER or MetaCyc_GJAA_2135_MONOMER or MetaCyc_GJAA_2747_MONOMER

68. guanosine-3',5'-bis(diphosphate) 3'-diphosphohydrolase, EC 3.1.7.2
   H(+) + guanosine 3',5'-bis(diphosphate) + H2O <=> diphosphate(3-) + GDP(2-)  (intracellular)
   Genes: MetaCyc_GJAA_1410_MONOMER

69. ATP:GDP phosphotransferase, EC 2.7.4.6, 2.7.4.8
   H(+) + GTP + ADP <=> ATP + GDP(2-)  (intracellular)
   Genes: AZOLI_0990 or AZOLI_p10291 or AZOLI_p10527 or AZOLI_p40106 or MetaCyc_GJAA_921_MONOMER

70. GTP phosphohydrolase, EC 3.6.1.15, 3.6.1.3, 3.6.1.5, 3.6.5.-, 3.6.5.1, 3.6.5.2, 3.6.5.3, 3.6.5.4, 3.6.5.5, 3.6.5.6, 3.6.5.n1
   H(+) + H2O + GTP <=> H(+) + GDP(2-) + phosphate  (intracellular)
   Genes: MetaCyc_GJAA_3033_MONOMER

71. Xanthosine 5'-phosphate phosphohydrolase, EC 3.1.3.5
   H2O + 5'-xanthylate(2-) <=> xanthosine + phosphate  (intracellular)
   Genes: AZOLI_1400 or MetaCyc_GJAA_4639_MONOMER or MetaCyc_GJAA_3482_MONOMER or MetaCyc_GJAA_1307_MONOMER

72. Xanthosine:orthophosphate ribosyltransferase, EC 2.4.2.-, 2.4.2.1
   9H-xanthine + alpha-D-ribose 1-phosphate(2-) <=> xanthosine + phosphate  (intracellular)
   Genes: AZOLI_p10492 or MetaCyc_GJAA_3384_MONOMER

73. Guanine aminohydrolase, EC 3.5.4.3
   H(+) + H2O + guanine <=> NH4(+) + 9H-xanthine  (intracellular)
   Genes: AZOLI_p40369 or MetaCyc_GJAA_5428_MONOMER

74. xanthine:NAD+ oxidoreductase, EC 1.1.1.204, 1.17.1.4
   H(+) + NADH(2-) + 7,9-dihydro-1H-purine-2,6,8(3H)-trione <=> 9H-xanthine + H2O + NAD(+)  (intracellular)
   Genes: AZOLI_p20350 or AZOLI_p20351 or AZOLI_p20352 or AZOLI_p30518 or AZOLI_p30519

75. Hypoxanthine:oxygen oxidoreductase, EC 1.17.1.4, 1.17.3.2, 1.2.3.11
   H2O + hypoxanthine + dioxygen <=> 9H-xanthine + hydrogen peroxide  (intracellular)
   Genes: AZOLI_p20350 or AZOLI_p20351 or AZOLI_p20352 or AZOLI_p30518 or AZOLI_p30519

76. Xanthine:oxygen oxidoreductase, EC 1.17.3.2
   hydrogen peroxide + 7,9-dihydro-1H-purine-2,6,8(3H)-trione <=> 9H-xanthine + H2O + dioxygen  (intracellular)
   Genes: AZOLI_p20350 or AZOLI_p20351 or AZOLI_p20352 or AZOLI_p30518 or AZOLI_p30519

77. inosine:phosphate alpha-D-ribosyltransferase, EC 2.4.2.1, 2.4.2.15, 2.4.2.44
   hypoxanthine + alpha-D-ribose 1-phosphate(2-) <=> inosine + phosphate  (intracellular)
   Genes: MetaCyc_GJAA_3384_MONOMER

78. ATP:D-ribose-5-phosphate diphosphotransferase, EC 2.7.6.1
   H(+) + AMP + 5-phosphoribosyl diphosphate <=> ATP + D-ribose 5-phosphate  (intracellular)
   Genes: AZOLI_2290 or AZOLI_p50276 or MetaCyc_GJAA_5951_MONOMER or MetaCyc_GJAA_2120_MONOMER

79. AMP phosphoribohydrolase, EC 3.2.2.4
   adenine + D-ribose 5-phosphate <=> AMP + H2O  (intracellular)
   Genes: AZOLI_0689 or MetaCyc_GJAA_643_MONOMER

80. ADP-ribose ribophosphohydrolase, EC 3.6.1.-, 3.6.1.13, 3.6.1.21, 3.6.1.53
   H2O + ADP-D-ribose <=> 2 H(+) + AMP + D-ribose 5-phosphate  (intracellular)
   Genes: AZOLI_1182 or AZOLI_1571 or MetaCyc_GJAA_1470_MONOMER or MetaCyc_GJAA_2350_MONOMER

81. 1-(5-Phosphoribosyl)-5-amino-4-carboxyimidazole:L-aspartate ligase (ADP-forming), EC 6.3.2.6
   H(+) + (2S)-2-[5-amino-1-(5-O-phosphonato-beta-D-ribosyl)imidazole-4-carboxamido]succinate + ADP + phosphate <=> ATP + L-aspartate(1-) + 5-amino-1-(5-phosphonato-D-ribosyl)imidazole-4-carboxylate  (intracellular)
   Genes: AZOLI_0519 or AZOLI_p40335 or MetaCyc_GJAA_5397_MONOMER or MetaCyc_GJAA_483_MONOMER

82. 5-carboxyamino-1-(5-phospho-D-ribosyl)imidazole carboxymutase, EC 5.4.99.18
   5-amino-1-(5-phosphonato-D-ribosyl)imidazole-4-carboxylate <=> 5-carboxylatoamino-1-(5-O-phosphonato-D-ribosyl)imidazole(3-)  (intracellular)
   Genes: AZOLI_1432

83. ATP:ADP phosphatransferase, EC 2.4.2.12, 2.7.4.6, 3.6.4.10
   ATP + ADP <=> ATP + ADP  (intracellular)
   Genes: AZOLI_0990 or AZOLI_p10291 or AZOLI_p10527 or AZOLI_p40106

84. ATP:AMP phosphotransferase, EC 2.7.4.3
   AMP + ATP <=> 2 ADP  (intracellular)
   Genes: AZOLI_0482 or MetaCyc_GJAA_447_MONOMER

85. ATP:IDP phosphotransferase, EC 2.7.4.6
   H(+) + ATP + IDP <=> ITP(3-) + ADP  (intracellular)
   Genes: AZOLI_0990

86. 5-hydroxyisourate amidohydrolase, EC 3.5.2.17
   H(+) + 5-hydroxy-2-oxo-4-ureido-2,5-dihydro-1H-imidazole-5-carboxylate <=> 5-hydroxyisouric acid + H2O  (intracellular)
   Genes: AZOLI_p10309 or MetaCyc_GJAA_4093_MONOMER or MetaCyc_GJAA_3228_MONOMER

87. guanosine 3'-diphosphate 5'-triphosphate 5'-phosphohydrolase, EC 3.6.1.11, 3.6.1.40
   2 H(+) + guanosine 3',5'-bis(diphosphate) + phosphate <=> H(+) + guanosine 3'-diphosphate 5'-triphosphate + H2O  (intracellular)
   Genes: AZOLI_1379 or AZOLI_2147

88. ATP:GTP 3'-diphosphotransferase, EC 2.7.6.5
   H(+) + AMP + guanosine 3'-diphosphate 5'-triphosphate <=> ATP + GTP  (intracellular)
   Genes: AZOLI_1508 or MetaCyc_GJAA_1410_MONOMER

89. ATP phosphohydrolase, EC 3.6.3.6
   H2O + ATP <=> H(+) + ADP + phosphate  (intracellular)
   Genes: AZOLI_p10668 or MetaCyc_GJAA_6037_MONOMER or MetaCyc_GJAA_3086_MONOMER or MetaCyc_GJAA_1426_MONOMER or MetaCyc_GJAA_1696_MONOMER or MetaCyc_GJAA_1780_MONOMER or MetaCyc_GJAA_7_MONOMER or MetaCyc_GJAA_660_MONOMER or MetaCyc_GJAA_1838_MONOMER

90. ATP:dIDP phosphotransferase, EC 2.7.4.6
   dIDP + ATP <=> dITP + ADP  (intracellular)
   Genes: AZOLI_0990

91. ATP:adenosine 5'-phosphotransferase, EC 2.7.1.20, 2.7.1.74
   H(+) + AMP + ADP <=> adenosine + ATP  (intracellular)
   Genes: AZOLI_1400

92. Adenosine 5'-monophosphate phosphohydrolase, EC 3.1.3.1, 3.1.3.2, 3.1.3.31, 3.1.3.5, 3.1.3.6, 3.6.1.11, 3.6.1.5, 3.6.1.9
   adenosine + phosphate <=> AMP + H2O  (intracellular)
   Genes: AZOLI_1400 or MetaCyc_GJAA_4639_MONOMER or MetaCyc_GJAA_3482_MONOMER or MetaCyc_GJAA_1307_MONOMER

93. Adenosine:phosphate alpha-D-ribosyltransferase, EC 2.4.2.1, 2.4.2.28
   adenosine + phosphate <=> adenine + alpha-D-ribose 1-phosphate(2-)  (intracellular)
   Genes: MetaCyc_GJAA_3384_MONOMER

94. guanosine:phosphate alpha-D-ribosyltransferase, EC 2.4.2.1, 2.4.2.15
   guanine + alpha-D-ribose 1-phosphate(2-) <=> guanosine + phosphate  (intracellular)

Genes: AZOLI_p10291, AZOLI_p10527, AZOLI_p40106, AZOLI_0990, MetaCyc_GJAA_5180_MONOMER, MetaCyc_GJAA_3212_MONOMER, MetaCyc_GJAA_3418_MONOMER, AZOLI_2290, AZOLI_p50276, MetaCyc_GJAA_5951_MONOMER, MetaCyc_GJAA_2120_MONOMER, AZOLI_0178, AZOLI_p50306, AZOLI_1187, MetaCyc_GJAA_1105_MONOMER, AZOLI_1951, MetaCyc_GJAA_1806_MONOMER, AZOLI_1190, AZOLI_p30165, AZOLI_2745, MetaCyc_GJAA_1108_MONOMER, AZOLI_1191, MetaCyc_GJAA_1109_MONOMER, MetaCyc_GJAA_2549_MONOMER, AZOLI_0554, MetaCyc_GJAA_517_MONOMER, AZOLI_0519, AZOLI_p40335, MetaCyc_GJAA_5397_MONOMER, MetaCyc_GJAA_483_MONOMER, AZOLI_3068, AZOLI_0450, AZOLI_0451, AZOLI_1509, AZOLI_1844, AZOLI_0069, AZOLI_1723, AZOLI_1901, AZOLI_2327, AZOLI_2530, AZOLI_2632, AZOLI_2838, AZOLI_3029, AZOLI_3155, AZOLI_p30313, AZOLI_p40433, MetaCyc_GJAA_921_MONOMER, AZOLI_0482, MetaCyc_GJAA_447_MONOMER, AZOLI_p30239, MetaCyc_GJAA_4745_MONOMER, AZOLI_1400, MetaCyc_GJAA_4639_MONOMER, MetaCyc_GJAA_3482_MONOMER, MetaCyc_GJAA_1307_MONOMER, AZOLI_p50265, MetaCyc_GJAA_5941_MONOMER, AZOLI_0944, MetaCyc_GJAA_879_MONOMER, AZOLI_0689, MetaCyc_GJAA_643_MONOMER, AZOLI_p50256, MetaCyc_GJAA_5932_MONOMER, AZOLI_p50201, MetaCyc_GJAA_5878_MONOMER, AZOLI_2145, MetaCyc_GJAA_1980_MONOMER, AZOLI_1516, MetaCyc_GJAA_1417_MONOMER, AZOLI_1063, MetaCyc_GJAA_987_MONOMER, AZOLI_p40369, MetaCyc_GJAA_5428_MONOMER, AZOLI_2250, AZOLI_2251, AZOLI_2252, MetaCyc_GJAA_2079_MONOMER, MetaCyc_GJAA_2080_MONOMER, MetaCyc_GJAA_2081_MONOMER, AZOLI_p10309, MetaCyc_GJAA_4093_MONOMER, MetaCyc_GJAA_3228_MONOMER, AZOLI_1379, AZOLI_2147, AZOLI_1508, MetaCyc_GJAA_1410_MONOMER, AZOLI_0769, AZOLI_0770, AZOLI_p60203, MetaCyc_GJAA_715_MONOMER, AZOLI_1313, MetaCyc_GJAA_6132_MONOMER, AZOLI_p20350, AZOLI_p20351, AZOLI_p20352, AZOLI_p30518, AZOLI_p30519, MetaCyc_GJAA_5000_MONOMER, MetaCyc_GJAA_5001_MONOMER, AZOLI_0520, AZOLI_2348, AZOLI_2349, MetaCyc_GJAA_484_MONOMER, MetaCyc_GJAA_2171_MONOMER, MetaCyc_GJAA_2172_MONOMER, AZOLI_p10668, AZOLI_3016, MetaCyc_GJAA_2805_MONOMER, AZOLI_3174, MetaCyc_GJAA_2957_MONOMER, AZOLI_p10772, MetaCyc_GJAA_6037_MONOMER, MetaCyc_GJAA_3086_MONOMER, MetaCyc_GJAA_1426_MONOMER, MetaCyc_GJAA_1696_MONOMER, MetaCyc_GJAA_1780_MONOMER, MetaCyc_GJAA_7_MONOMER, MetaCyc_GJAA_660_MONOMER, MetaCyc_GJAA_1838_MONOMER, AZOLI_1182, AZOLI_1571, MetaCyc_GJAA_1470_MONOMER, MetaCyc_GJAA_2350_MONOMER, AZOLI_p10492, MetaCyc_GJAA_3384_MONOMER, AZOLI_1433, MetaCyc_GJAA_1338_MONOMER, AZOLI_1432, AZOLI_p10306, MetaCyc_GJAA_5217_MONOMER, MetaCyc_GJAA_4740_MONOMER, MetaCyc_GJAA_2135_MONOMER, MetaCyc_GJAA_2747_MONOMER, MetaCyc_GJAA_3033_MONOMER, MetaCyc_GJAA_1337_MONOMER